Methane metabolism in an organism or community that the file does not name
Subsystem of gapfilled_cpd10515_c0 (C-CoMP-STC/GEM-mit1002), a genome-scale metabolic model of an organism or community that the file does not name. It holds 7 reactions and 5 genes.
The model file names no subsystems; reactions are grouped by the subsystem or pathway that their identifiers have in BiGG, VMH, KEGG or MetaCyc, so a group may be only a fragment of its pathway.

1. D-arabino-hex-3-ulose-6-phosphate isomerase, EC 5.3.1.27
   D-arabino-6-Phospho-hex-3-ulose <=> D-fructose-6-phosphate  (cytosol)

2. ATP:D-fructose-6-phosphate 1-phosphotransferase, EC 2.7.1.11
   ATP + D-fructose-6-phosphate => ADP + H+ + D-fructose-1,6-bisphosphate  (cytosol)
   Genes: 1912

3. D-Fructose-1,6-bisphosphate 1-phosphohydrolase, EC 3.1.3.11
   H2O + D-fructose-1,6-bisphosphate => Phosphate + D-fructose-6-phosphate  (cytosol)
   Genes: 162

4. D-fructose-1,6-bisphosphate D-glyceraldehyde-3-phosphate-lyase (glycerone-phosphate-forming), EC 4.1.2.13
   D-fructose-1,6-bisphosphate <=> Glycerone-phosphate + Glyceraldehyde3-phosphate  (cytosol)
   Genes: 842

5. S-(hydroxymethyl)glutathione dehydrogenase, EC 1.-.-.-, 1.1.1.284
   NAD + S-(Hydroxymethyl)glutathione <=> NADH + H+ + S-Formylglutathione  (cytosol)
   Genes: 2985

6. S-Formylglutathione hydrolase, EC 3.1.2.12
   H2O + S-Formylglutathione <=> GSH + Formate + H+  (cytosol)
   Genes: 3305

7. S-(hydroxymethyl)glutathione synthase, EC 4.4.1.22
   GSH + Formaldehyde <=> S-(Hydroxymethyl)glutathione  (cytosol)

Genes: 1912, 2985, 162, 842, 3305